Oxidative phosphorylation in Homo sapiens
Subsystem of NCI_H226 (SysBioChalmers/EnzymeConstrained_humanModels), a genome-scale metabolic model of Homo sapiens. It holds 9 reactions and 103 genes.

- H2O + PPi → H+ + 2 Pi in the endoplasmic reticulum. HMR_3975 (EC 3.6.1.1), encoded by LHPP or PPA2 or PRUNE1 or PPA1. PMID 10542310, 16300924.
- H2O + PPi → H+ + 2 Pi in the cytosol. HMR_3977 (EC 3.6.1.1), encoded by LHPP or PPA2 or PRUNE1 or PPA1. PMID 10542310, 16300924.
- H2O + PPi → H+ + 2 Pi in the peroxisome. HMR_3979 (EC 3.6.1.1), encoded by LHPP or PPA2 or PRUNE1 or PPA1. PMID 10542310, 16300924.
- FADH2 + ubiquinone ⇌ FAD + ubiquinol in the mitochondria. HMR_6911 (EC 1.5.5.1), encoded by ETFB or ETFA or SDHC or ETFDH.
- H2O + PPi → H+ + 2 Pi in the mitochondria. HMR_6912 (EC 3.6.1.1), encoded by LHPP or PPA2 or PRUNE1 or PPA1. PMID 10542310, 16300924.
- ADP [mitochondria] + Pi [mitochondria] + 4 H+ [inner mitochondria] → ATP [mitochondria] + 4 H+ [mitochondria] + H2O [mitochondria]. HMR_6916 (EC 3.6.1.3, 3.6.1.5, 3.6.3.1, 3.6.3.10, 3.6.3.14, 3.6.3.8, 3.6.3.9, 3.6.4.3, 3.6.4.4, 3.6.4.6, 3.6.4.12, 3.6.4.13), encoded by (ATP5F1D and ATP5F1B and ATP5PB and ATP5F1E and ATP5F1A and ATP5PF and ATP5MC1 and ATP5F1C and ATP5MG and ATP5PD and ATP5ME and MT-ATP6 and MT-ATP8 and ATP5MF and ATP5PO) or ATPAF1 or DMAC2L or ATP5MC2 or ATP5MC3 or ATP5MJ or ATPAF2 or ATP5MK. PMID 2687158.
- 5 H+ [mitochondria] + NADH [mitochondria] + ubiquinone [mitochondria] → NAD+ [mitochondria] + ubiquinol [mitochondria] + 4 H+ [inner mitochondria]. HMR_6921 (EC 1.6.5.3), encoded by (NDUFAB1 and NDUFS1 and NDUFB4 and NDUFB2 and NDUFB7 and NDUFC1 and NDUFS8 and NDUFS7 and NDUFB3 and NDUFA8 and NDUFA1 and NDUFA5 and NDUFA10 and NDUFA2 and NDUFB5 and NDUFA9 and NDUFB10 and NDUFS6 and NDUFB11 and NDUFB9 and NDUFC2 and NDUFS2 and NDUFV3 and NDUFS4 and NDUFB6 and NDUFB8 and NDUFV1 and NDUFS5 and NDUFA11 and NDUFV2 and NDUFB1 and NDUFA12 and NDUFA13 and COXFA4 and MT-ND6 and MT-ND2 and MT-ND5 and MT-ND3 and MT-ND1 and MT-ND4L and NDUFS3) or EARS2 or IK or NDUFA3 or NDUFA6 or MT-ND4. PMID 8443209.
- 4 ferrocytochrome C [mitochondria] + 8 H+ [mitochondria] + O2 [mitochondria] → 4 ferricytochrome C [mitochondria] + 2 H2O [mitochondria] + 4 H+ [inner mitochondria]. HMR_6914 (EC 1.9.3.1), encoded by (COX15 and COX4I1 and COX6C and COX5A and MT-CO2 and MT-CO1 and MT-CO3) or COX6A1 or COX7A2 or COX7A2L or COX6B1 or COX7C or COX7B or COX5B or COX17 or COX6B2 or COX8A. PMID 3030416.
- 2 ferricytochrome C [mitochondria] + 2 H+ [mitochondria] + ubiquinol [mitochondria] → 2 ferrocytochrome C [mitochondria] + ubiquinone [mitochondria] + 4 H+ [inner mitochondria]. HMR_6918 (EC 1.10.2.2), encoded by UQCRC1 or UQCR11 or UQCRC2 or UQCRB or UQCRQ or UQCRFS1 or UQCRH or CYC1 or UQCR10 or MT-CYB. PMID 459885.

Genes: LHPP, PPA2, PRUNE1, PPA1, ETFB, ETFA, SDHC, ETFDH, COX15, COX4I1, COX6C, COX5A, MT-CO2, MT-CO1, MT-CO3, COX6A1, COX7A2, COX7A2L, COX6B1, COX7C, COX7B, COX5B, COX17, COX6B2, COX8A, ATP5F1D, ATP5F1B, ATP5PB, ATP5F1E, ATP5F1A, ATP5PF, ATP5MC1, ATP5F1C, ATP5MG, ATP5PD, ATP5ME, MT-ATP6, MT-ATP8, ATP5MF, ATP5PO, ATPAF1, DMAC2L, ATP5MC2, ATP5MC3, ATP5MJ, ATPAF2, ATP5MK, UQCRC1, UQCR11, UQCRC2, UQCRB, UQCRQ, UQCRFS1, UQCRH, CYC1, UQCR10, MT-CYB, NDUFAB1, NDUFS1, NDUFB4, NDUFB2, NDUFB7, NDUFC1, NDUFS8, NDUFS7, NDUFB3, NDUFA8, NDUFA1, NDUFA5, NDUFA10, NDUFA2, NDUFB5, NDUFA9, NDUFB10, NDUFS6, NDUFB11, NDUFB9, NDUFC2, NDUFS2, NDUFV3, NDUFS4, NDUFB6, NDUFB8, NDUFV1, NDUFS5, NDUFA11, NDUFV2, NDUFB1, NDUFA12, NDUFA13, COXFA4, MT-ND6, MT-ND2, MT-ND5, MT-ND3, MT-ND1, MT-ND4L, NDUFS3, EARS2, IK, NDUFA3, NDUFA6, MT-ND4